818.0 (lanl/friendlyNets): genome-scale metabolic model of Bacteroides thetaiotaomicron
File 818.0.xml in the GitHub repository lanl/friendlyNets.

The model has 1107 reactions, 1066 metabolites and 792 genes. Metabolites by compartment: cytosol 1000, extracellular space 66.
The model file names no subsystems; reactions are grouped by the subsystem or pathway that their identifiers have in BiGG, VMH, KEGG or MetaCyc, so a group may be only a fragment of its pathway.

Subsystems (reactions, genes):
- Reactions with no subsystem: 244, 221
- Transport: 79, 82
- Exchange and demand reactions: 69, 0
- Purine metabolism: 66, 46
- Pyrimidine metabolism: 57, 33
- Fatty acid biosynthesis: 36, 23
- Glycine, serine and threonine metabolism: 22, 21
- Pentose and glucuronate interconversions: 21, 21
- Alanine, aspartate and glutamate metabolism: 21, 38
- Arginine and proline metabolism: 19, 21
- Phenylalanine, tyrosine and tryptophan biosynthesis: 18, 16
- Lipopolysaccharide biosynthesis: 18, 15
- Porphyrin and chlorophyll metabolism: 17, 4
- Cysteine and methionine metabolism: 16, 20
- Fructose and mannose metabolism: 16, 15
- Pantothenate and CoA biosynthesis: 15, 7
- Nicotinate and nicotinamide metabolism: 15, 16
- Folate biosynthesis: 14, 13
- Histidine metabolism: 14, 12
- Lysine biosynthesis: 14, 10
- Amino sugar and nucleotide sugar metabolism: 14, 22
- Terpenoid backbone biosynthesis: 13, 7
- Valine, leucine and isoleucine biosynthesis: 13, 10
- Pentose phosphate pathway: 13, 18
- Ubiquinone and other terpenoid-quinone biosynthesis: 12, 11
- Glycolysis / Gluconeogenesis: 11, 18
- Vitamin B6 metabolism: 10, 7
- Citrate cycle (TCA cycle): 10, 15
- Riboflavin metabolism: 10, 5
- One carbon pool by folate: 10, 9
- Galactose metabolism: 10, 15
- Thiamine metabolism: 9, 8
- biotin biosynthesis I: 9, 8
- Starch and sucrose metabolism: 8, 18
- Streptomycin biosynthesis: 8, 17
- Fatty Acid Degradation: 8, 1
- Peptidoglycan biosynthesis: 7, 6
- Pyruvate metabolism: 7, 10
- Biotin metabolism: 7, 5
- Valine, leucine and isoleucine degradation: 6, 7
- Propanoate metabolism: 6, 11
- superpathway of chorismate metabolism: 4, 3
- Methane metabolism: 4, 7
- Glycerophospholipid metabolism: 4, 9
- Nitrogen metabolism: 4, 3
- Glyoxylate and dicarboxylate metabolism: 4, 4
- Carbon fixation in photosynthetic organisms: 3, 7
- Phosphonate and phosphinate metabolism: 3, 3
- Tryptophan metabolism: 3, 2
- D-Glutamine and D-glutamate metabolism: 3, 3
- 6-hydroxymethyl-dihydropterin diphosphate biosynthesis II (Methanocaldococcus): 3, 0
- ubiquinol-8 biosynthesis (eukaryotic): 3, 0
- Phenylalanine metabolism: 2, 6
- Taurine and hypotaurine metabolism: 2, 2
- Inositol phosphate metabolism: 2, 1
- Aminobenzoate degradation: 2, 3
- Lipoic acid metabolism: 2, 1
- Lysine degradation: 2, 1
- Glutathione metabolism: 2, 3
- D-Alanine metabolism: 2, 2
- aerobic respiration I (cytochrome c): 2, 4
- Sulfur metabolism: 2, 4
- enterobacterial common antigen biosynthesis: 2, 3
- beta-Alanine metabolism: 2, 2
- long-chain fatty acid activation: 2, 6
- superpathway of fucose and rhamnose degradation: 2, 3
- thiazole biosynthesis II (aerobic bacteria): 2, 2
- Lipid A-core biosynthesis (E. coli K-12): 2, 0
- superpathway of fatty acid biosynthesis II (plant): 2, 0
- UDP-N-acetylmuramoyl-pentapeptide biosynthesis III (meso-diaminopimelate containing): 2, 0
- L-histidine degradation II: 2, 0
- superpathway of (Kdo)2-lipid A biosynthesis: 1, 1
- D-arabinose degradation II: 1, 1
- 2-deoxy-D-glucose 6-phosphate degradation: 1, 1
- L-lysine biosynthesis I: 1, 1
- superoxide radicals degradation: 1, 1
- rubber biosynthesis: 1, 1
- heterolactic fermentation: 1, 1
- ATP biosynthesis: 1, 9
- Tyrosine metabolism: 1, 1
- Butanoate metabolism: 1, 6
- superpathway of methylglyoxal degradation: 1, 1
- acetoin degradation: 1, 1
- phenylmercury acetate degradation: 1, 1
- Benzoate degradation: 1, 1
- L-methionine salvage from L-homocysteine: 1, 1
- pyruvate to cytochrome bo oxidase electron transfer: 1, 1
- Styrene degradation: 1, 1
- superpathway of histidine, purine, and pyrimidine biosynthesis: 1, 1
- 9-decynoate biosynthesis: 1, 2
- muropeptide degradation: 1, 1
- sedoheptulose bisphosphate bypass: 1, 3
- superpathway of purine nucleotides de novo biosynthesis II: 1, 1
- pentose phosphate pathway (oxidative branch) I: 1, 1
- Sphingolipid metabolism: 1, 1
- thiamine diphosphate biosynthesis I (E. coli): 1, 1
- biotin biosynthesis II: 1, 1
- thiazole biosynthesis I (facultative anaerobic bacteria): 1, 1
- pyruvate fermentation to acetate and lactate I: 1, 1
- methylerythritol phosphate pathway I: 1, 1
- UDP-N-acetyl-beta-L-fucosamine biosynthesis: 1, 3
- lipoate biosynthesis and incorporation III (Bacillus): 1, 1
- glycogen degradation I: 1, 2
- L-lysine degradation VII: 1, 0
- Glycerolipid metabolism: 1, 0
- pyridoxal 5'-phosphate biosynthesis II: 1, 0
- fatty acid elongation -- saturated: 1, 0
- L-histidine degradation V: 1, 0
- superpathway of pentose and pentitol degradation: 1, 0
- mixed acid fermentation: 1, 0

Biomass reaction biomass: 0.00280616 Heme + 0.00280616 Siroheme + 0.0250106 core oligosaccharide lipid A + 0.00280616 Ca2+ + 0.0311453 Stearoylcardiolipin (B. subtilis) + 0.00280616 Calomide + 0.00280616 Tetrahydrofolate + 0.00280616 Ubiquinone-8 + 0.00280616 Fe2+ + 0.0250106 Peptidoglycan polymer (n subunits) + 0.00280616 Menaquinone 8 + 0.00280616 Riboflavin + 0.00280616 NAD + 40.1102 ATP + 0.219088 L-Glutamate + 0.0908319 UTP + 0.00280616 FMN + 0.00280616 Spermidine + 0.00280616 CoA + 0.0311453 phosphatidylethanolamine dioctadecanoyl + 0.0311453 Phosphatidylglycerol dioctadecanoyl + 0.00280616 Sulfate + 0.427934 L-Alanine + DNA replication + 0.00280616 Mn2+ + 0.00280616 Zn2+ + 0.211073 L-Threonine + 0.00280616 10-Formyltetrahydrofolate + 0.00280616 Pyridoxal phosphate + 0.00280616 BIOT + 0.00280616 ACP + 0.246697 L-Arginine + 0.00280616 S-Adenosyl-L-methionine + 0.0157642 TTP + Protein biosynthesis + 0.135407 GTP + 0.375389 L-Leucine + 0.00280616 GSH + 0.00280616 Co2+ + 0.00280616 Cu2+ + 0.200831 L-Aspartate + 0.184355 L-Proline + 0.0841036 CTP + 0.00280616 2-Demethylmenaquinone 8 + 0.241799 L-Isoleucine + 0.219088 L-Glutamine + 0.00280616 NADP + 0.00280616 5-Methyltetrahydrofolate + 0.50987 Glycine + 0.154519 L-Phenylalanine + RNA transcription + 0.00280616 Putrescine + 0.0162769 dCTP + 0.200831 L-Asparagine + 0.127801 L-Methionine + 0.00280616 UDP-N-acetylglucosamine + 0.0157642 dATP + 0.00280616 Cl- + 0.352233 L-Valine + 0.0250106 Bactoprenyl diphosphate + 0.120677 L-Tyrosine + 0.0472019 L-Tryptophan + 0.0162769 dGTP + 0.00280616 fe3 + 0.0761465 L-Cysteine + 0.00280616 TPP + 0.0792636 L-Histidine + 35.5403 H2O + 0.00280616 FAD + 0.179456 L-Serine + 0.00280616 K+ + 0.285438 L-Lysine + 0.00280616 Mg => 0.00280616 apo-ACP + Biomass + 0.00280616 Dimethylbenzimidazole + 40 ADP + 40 H+ + 0.4846 PPi + 39.9972 Phosphate + 0.0250106 Peptidoglycan polymer (n-1 subunits) + 0.00280616 Cobinamide